One subsystem of 2702.157 (emmamglass/Gardnerella_Pangenome), a genome-scale metabolic model of Gardnerella vaginalis: 14 reactions and 9 genes.
The model file names no subsystems; reactions are grouped by the subsystem or pathway that their identifiers have in BiGG, VMH, KEGG or MetaCyc, so a group may be only a fragment of its pathway.
Identifiers like mtuh:I917_06110 are KEGG genes, often of other species, which seem to stand in for this genome's matching genes.

reaction | equation | compartment | EC | gene rule | PMID
Molybdenum Cofactor Biosynthesis Protein 1 | GTP + H2O -> 8-amino-2,12,12-trihydroxy-4,4a,5a,6,9,10,11,11a,12,12a-decahydro-[1,3,2]dioxaphosphinino[4',5':5,6]pyrano[3,2-g]pteridine 2-oxide + PPi + H+ | cytosol | 4.1.99.18 | mtuh:I917_06110 | -
Gtp 8,9-Hydrolase | H2O + GTP -> Formamidopyrimidine nucleoside triphosphate + H+ | cytosol | 3.5.4.16 | fmo:C4N19_01830 | -
Formamidopyrimidine Nucleoside Triphosphate Amidohydrolase | H2O + Formamidopyrimidine nucleoside triphosphate <-> 2,5-Diaminopyrimidine nucleoside triphosphate + Formate + H+ | cytosol | 3.5.4.16 | fmo:C4N19_01830 | -
2,5-Diaminopyrimidine Nucleoside Triphosphate Mutase | 2,5-Diaminopyrimidine nucleoside triphosphate <-> 2,5-Diamino-6-(5'-triphosphoryl-3',4'-trihydroxy-2'-oxopentyl)- amino-4-oxopyrimidine | cytosol | 3.5.4.16 | fmo:C4N19_01830 | -
2-Amino-4-Hydroxy-6-(Erythro-1,2,3-Trihydroxypropyl) Dihydropteridine Triphosphate Hydrolase | 2,5-Diamino-6-(5'-triphosphoryl-3',4'-trihydroxy-2'-oxopentyl)- amino-4-oxopyrimidine -> 7,8-Dihydroneopterin 3'-triphosphate + H2O | cytosol | 3.5.4.16 | fmo:C4N19_01830 | -
7-Aminomethyl-7-Carbaguanine:Nadp+ Oxidoreductase | Base Q + 2 NADP <-> 7-Cyano-7-deazaguanine + 2 NADPH + 3 H+ | cytosol | 1.7.1.13 | tmc:LMI_0676 | -
Aminodeoxychorismate Synthase | Chorismate + L-Glutamine <-> ADC + L-Glutamate | cytosol | 2.6.1.85 | rha:RHA1_ro06665 | -
Folylpolyglutamate synthase | ATP + L-Glutamate + Tetrahydrofolate <-> THF-L-glutamate + ADP + Phosphate + H+ | cytosol | 6.3.2.17 | gva:HMPREF0424_0464 | -
Tetrahydrofolyl-[Glu](n):L-glutamate gamma-ligase (ADP-forming) | ATP + L-Glutamate <-> ADP + Phosphate + THF-L-glutamate | cytosol | 6.3.2.17 | gva:HMPREF0424_0464 | -
7,8-dihydrofolate synthetase | Dihydropteroate + ATP + L-Glutamate -> ADP + Phosphate + H+ + Dihydrofolate | cytosol | 6.3.2.12, 6.3.2.17 | gva:HMPREF0424_0464 | -
Dihydroneopterin Aldolase | Dihydroneopterin <-> Glycolaldehyde + 6-hydroxymethyl dihydropterin | cytosol | 4.1.2.25 | gvg:HMPREF0421_20443 or xya:ET471_03330 | -
2-amino-4-hydroxy-6-hydroxymethyldihydropteridine diphosphokinase | ATP + 6-hydroxymethyl dihydropterin <-> AMP + 2-Amino-4-hydroxy-6-hydroxymethyl-7-8-dihydropteridinediphosphate + 2 H+ | cytosol | 2.7.6.3 | gva:HMPREF0424_0664 or gvg:HMPREF0421_20443 or xya:ET471_03330 | -
(2-amino-4-hydroxy-7,8-dihydropteridin-6-yl)methyl-diphosphate:4-aminobenzoate 2-amino-4-hydroxydihydropteridine-6-methenyltransferase | ABEE + 2-Amino-4-hydroxy-6-hydroxymethyl-7-8-dihydropteridinediphosphate -> PPi + Dihydropteroate | cytosol | 2.5.1.15 | gva:HMPREF0424_0665 | -
2-Amino-4-hydroxy-6-hydroxymethyl-7,8-dihydropteridine:4- | ABEE + 6-hydroxymethyl dihydropterin <-> H2O + Dihydropteroate | cytosol | 2.5.1.15 | gva:HMPREF0424_0665 | -

Subsystem: Folate biosynthesis